Starch and sucrose metabolism - Chlamydia trachomatis B/TZ1A828/OT
KEGG pathway ctz00500
Organism: Chlamydia trachomatis B/TZ1A828/OT (Prokaryotes > Bacteria > Chlamydiota > Chlamydia)
Derived from the reference map by orthology, which does not show that the pathway is active here.
Class: Metabolism > Carbohydrate metabolism

Glycogen biosynthesis, glucose-1P => glycogen/starch (module M00854, complete in this genome):
1) D-Glucose 1-phosphate => UDP-glucose. Reaction R00289. No gene is listed for this step.
2) UDP-glucose => Amylose. Reaction R00292. No gene is listed for this step.
3) From the substrate of step 1: D-Glucose 1-phosphate => ADP-glucose. ATP + D-Glucose 1-phosphate <=> Diphosphate + ADP-glucose (R00948, EC 2.7.7.27). Catalysed by glucose-1-phosphate adenylyltransferase: glgC (CTB_4911).
4) ADP-glucose => Amylose. ADP-glucose + Amylose <=> ADP + Amylose (R02421, EC 2.4.1.21). Catalysed by starch synthase: glgA (CTB_8041).
5) Amylose <=> Starch (R02110, EC 2.4.1.18). Catalysed by 1,4-alpha-glucan branching enzyme: glgB (CTB_8771).

Further reactions:
* Starch => Maltodextrin. Starch + n H2O <=> (n+1) Maltodextrin (R11261, EC 3.2.1.68). Catalysed by isoamylase: CTB_0421.
* Starch => D-Glucose 1-phosphate. Starch + Orthophosphate <=> Amylose + D-Glucose 1-phosphate (R02111, EC 2.4.1.1). Catalysed by glycogen phosphorylase: glgP (CTB_2431); 4-alpha-glucanotransferase: malQ (CTB_0861).
* D-Glucose 6-phosphate <=> D-Fructose 6-phosphate (R00771, EC 5.3.1.9). Catalysed by glucose-6-phosphate isomerase: pgi (CTB_3761).
* Maltose => D-Glucose + Amylose. Amylose + n D-Glucose <=> n Maltose (R05196, EC 2.4.1.25). Catalysed by 4-alpha-glucanotransferase: malQ.

Modules complete in this genome:
* Glycogen biosynthesis, glucose-1P => glycogen/starch (M00854)
